# Metabolic pathways - Mucilaginibacter rubeus (part 8 of 8)
KEGG pathway mrub01100
Organism: Mucilaginibacter rubeus (Prokaryotes > Bacteria > Bacteroidota > Mucilaginibacter)
Genes are placed on KEGG's reference pathway by orthology. The organism may not use every step.

Further reactions
L-Asparagine <=> L-Aspartate. ATP + L-Aspartate + L-Glutamine + H2O <=> AMP + Diphosphate + L-Asparagine + L-Glutamate (R00578, EC 6.3.5.4). Catalysed by asparagine synthase (glutamine-hydrolysing): asnB (DEO27_013325), asnB (DEO27_015680).
ITP <=> IMP. ITP + H2O <=> IMP + Diphosphate (R00720, EC 3.6.1.66). Catalysed by XTP/dITP diphosphohydrolase: DEO27_029025.
ITP <=> IDP. ATP + IDP <=> ADP + ITP (R00722, EC 2.7.4.6). Catalysed by nucleoside-diphosphate kinase: DEO27_022625.
Ethanol <=> Acetaldehyde. Ethanol + NADP+ <=> Acetaldehyde + NADPH + H+ (R00746, EC 1.1.1.2). Catalysed by alcohol dehydrogenase (NADP+): DEO27_014980, DEO27_023530.
Ethanol <=> Acetaldehyde. Ethanol + NAD+ <=> Acetaldehyde + NADH + H+ (R00754, EC 1.1.1.1). Catalysed by S-(hydroxymethyl)glutathione dehydrogenase / alcohol dehydrogenase: DEO27_021405; alcohol dehydrogenase, propanol-preferring: adhP.
Dolichyl phosphate D-mannose <=> GDP-mannose + Dolichyl phosphate. GDP-mannose + Dolichyl phosphate <=> GDP + Dolichyl phosphate D-mannose (R01009, EC 2.4.1.83). Catalysed by dolichol-phosphate mannosyltransferase: DEO27_013705.
ADP-ribose <=> D-Ribose 5-phosphate. ADP-ribose + H2O <=> AMP + D-Ribose 5-phosphate (R01054, EC 3.6.1.13, 3.6.1.-). Catalysed by ADP-ribose diphosphatase: DEO27_000030, DEO27_008310.
O-Acetyl-L-homoserine <=> L-Homocysteine. O-Acetyl-L-homoserine + Hydrogen sulfide <=> L-Homocysteine + Acetate (R01287, EC 2.5.1.49). Catalysed by O-acetylhomoserine (thiol)-lyase: DEO27_010055, DEO27_025085.
2-Oxosuccinamate <=> Oxaloacetate. 2-Oxosuccinamate + H2O <=> Oxaloacetate + Ammonia (R00348, EC 3.5.1.3). Catalysed by omega-amidase: DEO27_006600.
Acyl-[acyl-carrier protein] <=> trans-2,3-Dehydroacyl-[acyl-carrier protein]. Acyl-[acyl-carrier protein] + NADP+ <=> trans-2,3-Dehydroacyl-[acyl-carrier protein] + NADPH + H+ (R01404, EC 1.3.1.10). Catalysed by enoyl-[acyl-carrier protein] reductase I: DEO27_000150.
1,4-beta-D-Xylan <=> D-Xylose. D-Xylose + 1,4-beta-D-Xylan <=> 1,4-beta-D-Xylan + H2O (R01433, EC 3.2.1.37). Catalysed by xylan 1,4-beta-xylosidase: DEO27_014965, DEO27_019860.
2-Dehydro-3-deoxy-D-xylonate <=> Pyruvate. 2-Dehydro-3-deoxy-D-xylonate <=> Pyruvate + Glycolaldehyde (R01782, EC 4.1.2.28). Catalysed by 2-dehydro-3-deoxy-D-pentonate aldolase: DEO27_002315.
2-Dehydro-3-deoxy-D-xylonate <=> 2,5-Dioxopentanoate. 2-Dehydro-3-deoxy-D-xylonate <=> 2,5-Dioxopentanoate + H2O (R09186, EC 4.2.1.141). Catalysed by 2-dehydro-3-deoxy-D-arabinonate dehydratase: DEO27_020555.
D-Xylose <=> D-Xylulose (R01432, EC 5.3.1.5). Catalysed by xylose isomerase: xylA.
D-Xylose <=> Xylitol. Xylitol + Oxygen <=> D-Xylose + Hydrogen peroxide (R07152, EC 1.1.3.41). Catalysed by alditol oxidase: DEO27_006170.
Cob(I)alamin <=> Cobamide coenzyme. ATP + Cob(I)alamin <=> Triphosphate + Cobamide coenzyme (R01492, EC 2.5.1.17). Catalysed by cob(I)alamin adenosyltransferase: DEO27_005485.
Deoxycytidine <=> dCMP. dCMP + H2O <=> Deoxycytidine + Orthophosphate (R01664, EC 3.1.3.5). Catalysed by 5'-nucleotidase: DEO27_001405; 5'-nucleotidase: DEO27_010090; 5'/3'-nucleotidase: surE.
Deoxycytidine <=> dCMP. ATP + Deoxycytidine <=> ADP + dCMP (R01666, EC 2.7.1.74). Catalysed by deoxyadenosine/deoxycytidine kinase: DEO27_005435.
Pyridoxal <=> Pyridoxine. Pyridoxine + NADP+ <=> Pyridoxal + NADPH + H+ (R01708, EC 1.1.1.65). Catalysed by pyridoxine 4-dehydrogenase: DEO27_013860.
Pyridoxal <=> Pyridoxamine. Pyridoxamine + H2O + Oxygen <=> Pyridoxal + Ammonia + Hydrogen peroxide (R01710, EC 1.4.3.5). Catalysed by pyridoxamine 5'-phosphate oxidase: pdxH.
Pyridoxal <=> Pyridoxine. Pyridoxine + Oxygen <=> Pyridoxal + Hydrogen peroxide (R01711, EC 1.4.3.5). Catalysed by pyridoxamine 5'-phosphate oxidase: pdxH.
(R)-S-Lactoylglutathione <=> (R)-Lactate. (R)-S-Lactoylglutathione + H2O <=> Glutathione + (R)-Lactate (R01736, EC 3.1.2.6). Catalysed by hydroxyacylglutathione hydrolase: DEO27_018110, DEO27_025990.
O-Acetyl-L-homoserine <=> L-Homoserine. Acetyl-CoA + L-Homoserine <=> CoA + O-Acetyl-L-homoserine (R01776, EC 2.3.1.31). Catalysed by homoserine O-acetyltransferase/O-succinyltransferase: metX.
D-Glucosamine <=> D-Glucosaminide. D-Glucosamine + D-Glucosaminide <=> D-Glucosaminide + H2O (R01966, EC 3.2.1.165). Catalysed by exo-1,4-beta-D-glucosaminidase: DEO27_012770.
O-Acetyl-L-homoserine <=> L-Homocysteine. O-Acetyl-L-homoserine + Thiosulfate + Thioredoxin + H+ <=> L-Homocysteine + Sulfite + Thioredoxin disulfide + Acetate (R02026). Catalysed by cystathionine gamma-synthase: DEO27_010050; O-acetylhomoserine (thiol)-lyase: DEO27_010055, DEO27_025085.
Imidazole-4-acetaldehyde <=> Imidazole-4-acetate. Imidazole-4-acetaldehyde + NAD+ + H2O <=> Imidazole-4-acetate + NADH + H+ (R04065, EC 1.2.1.3). Catalysed by aldehyde dehydrogenase (NAD+): DEO27_017195.
N-Methylhistamine <=> Methylimidazole acetaldehyde. N-Methylhistamine + H2O + Oxygen <=> Methylimidazole acetaldehyde + Ammonia + Hydrogen peroxide (R04674, EC 1.4.3.4). Catalysed by monoamine oxidase: DEO27_006450, DEO27_007225.
Nicotinamide-beta-riboside <=> Nicotinamide. Nicotinamide-beta-riboside + Orthophosphate <=> Nicotinamide + alpha-D-Ribose 1-phosphate (R02294, EC 2.4.2.1). Catalysed by purine-nucleoside phosphorylase: DEO27_030190.
Nicotinamide-beta-riboside <=> Nicotinamide D-ribonucleotide. Nicotinamide D-ribonucleotide + H2O <=> Nicotinamide-beta-riboside + Orthophosphate (R02323, EC 3.1.3.5). Catalysed by 5'-nucleotidase: DEO27_001405; 5'-nucleotidase: DEO27_010090; 5'/3'-nucleotidase: surE.
Nicotinamide D-ribonucleotide <=> NAD+. ATP + Nicotinamide D-ribonucleotide <=> Diphosphate + NAD+ (R00137, EC 2.7.7.1, 2.7.7.18). Catalysed by nicotinate-nucleotide adenylyltransferase: DEO27_026540; bifunctional NMN adenylyltransferase/nudix hydrolase: DEO27_004610.
Nicotinamide D-ribonucleotide <=> Nicotinamide. Nicotinamide D-ribonucleotide + Diphosphate <=> Nicotinamide + 5-Phospho-alpha-D-ribose 1-diphosphate (R01271, EC 2.4.2.12). Catalysed by nicotinamide phosphoribosyltransferase: DEO27_004605.
L-Rhamnose <=> L-Rhamnulose (R02437, EC 5.3.1.14). Catalysed by L-rhamnose isomerase / sugar isomerase: DEO27_016260.
Deoxycytidine <=> Deoxyuridine. Deoxycytidine + H2O <=> Deoxyuridine + Ammonia (R02485, EC 3.5.4.5). Catalysed by cytidine deaminase: DEO27_022325.
Deoxyuridine <=> dUMP. ATP + Deoxyuridine <=> ADP + dUMP (R02099, EC 2.7.1.21). Catalysed by thymidine kinase: DEO27_030340.
Deoxyuridine <=> dUMP. dUMP + H2O <=> Deoxyuridine + Orthophosphate (R02102, EC 3.1.3.5). Catalysed by 5'-nucleotidase: DEO27_001405; 5'-nucleotidase: DEO27_010090; 5'/3'-nucleotidase: surE.
Deoxyuridine <=> Uracil. Deoxyuridine + Orthophosphate <=> Uracil + 2-Deoxy-D-ribose 1-phosphate (R02484, EC 2.4.2.1). Catalysed by purine-nucleoside phosphorylase: DEO27_030190.
(R)-S-Lactoylglutathione <=> Methylglyoxal. (R)-S-Lactoylglutathione <=> Glutathione + Methylglyoxal (R02530, EC 4.4.1.5). Catalysed by lactoylglutathione lyase: DEO27_014330, DEO27_029125, DEO27_030070.
beta-D-Fructose 6-phosphate <=> alpha-D-Glucose 6-phosphate. alpha-D-Glucose 6-phosphate <=> beta-D-Fructose 6-phosphate (R02740, EC 5.3.1.9). Catalysed by glucose-6-phosphate isomerase: DEO27_029450.
3-Oxoacyl-[acyl-carrier protein] <=> (3R)-3-Hydroxyacyl-[acyl-carrier protein]. (3R)-3-Hydroxyacyl-[acyl-carrier protein] + NADP+ <=> 3-Oxoacyl-[acyl-carrier protein] + NADPH + H+ (R02767, EC 1.1.1.100). Catalysed by 3-oxoacyl-[acyl-carrier protein] reductase: DEO27_011965, DEO27_016920, DEO27_017090, DEO27_021550, DEO27_022860, DEO27_022865, fabG, DEO27_024905.
(3R)-3-Hydroxyacyl-[acyl-carrier protein] <=> trans-2,3-Dehydroacyl-[acyl-carrier protein]. (3R)-3-Hydroxyacyl-[acyl-carrier protein] <=> trans-2,3-Dehydroacyl-[acyl-carrier protein] + H2O (R10208, EC 4.2.1.59). Catalysed by 3-hydroxyacyl-[acyl-carrier-protein] dehydratase: DEO27_024760; UDP-3-O-[3-hydroxymyristoyl] N-acetylglucosamine deacetylase / 3-hydroxyacyl-[acyl-carrier-protein] dehydratase: DEO27_025815.
UDP-N-acetylmuramoyl-L-alanine <=> UDP-N-acetylmuramoyl-L-alanyl-D-glutamate. ATP + UDP-N-acetylmuramoyl-L-alanine + D-Glutamate <=> ADP + Orthophosphate + UDP-N-acetylmuramoyl-L-alanyl-D-glutamate (R02783, EC 6.3.2.9). Catalysed by UDP-N-acetylmuramoylalanine--D-glutamate ligase: murD (DEO27_019280).
UDP-N-acetylmuramoyl-L-alanyl-gamma-D-glutamyl-L-lysine <=> UDPMurNAc(oyl-L-Ala-D-gamma-Glu-L-Lys-D-Ala-D-Ala). ATP + UDP-N-acetylmuramoyl-L-alanyl-gamma-D-glutamyl-L-lysine + D-Alanyl-D-alanine <=> ADP + Orthophosphate + UDPMurNAc(oyl-L-Ala-D-gamma-Glu-L-Lys-D-Ala-D-Ala) (R04573, EC 6.3.2.10). Catalysed by Alr-MurF fusion protein: DEO27_003935; UDP-N-acetylmuramoyl-tripeptide--D-alanyl-D-alanine ligase: DEO27_027405.
UDPMurNAc(oyl-L-Ala-D-gamma-Glu-L-Lys-D-Ala-D-Ala) <=> MurAc(oyl-L-Ala-D-gamma-Glu-L-Lys-D-Ala-D-Ala)-diphospho-undecaprenol. UDPMurNAc(oyl-L-Ala-D-gamma-Glu-L-Lys-D-Ala-D-Ala) + di-trans,poly-cis-Undecaprenyl phosphate <=> UMP + MurAc(oyl-L-Ala-D-gamma-Glu-L-Lys-D-Ala-D-Ala)-diphospho-undecaprenol (R05629, EC 2.7.8.13). Catalysed by phospho-N-acetylmuramoyl-pentapeptide-transferase: DEO27_019285.
MurAc(oyl-L-Ala-D-gamma-Glu-L-Lys-D-Ala-D-Ala)-diphospho-undecaprenol <=> Undecaprenyl-diphospho-N-acetylmuramoyl-(N-acetylglucosamine)-L-alanyl-gamma-D-glutamyl-L-lysyl-D-alanyl-D-alanine. MurAc(oyl-L-Ala-D-gamma-Glu-L-Lys-D-Ala-D-Ala)-diphospho-undecaprenol + UDP-N-acetyl-alpha-D-glucosamine <=> Undecaprenyl-diphospho-N-acetylmuramoyl-(N-acetylglucosamine)-L-alanyl-gamma-D-glutamyl-L-lysyl-D-alanyl-D-alanine + UDP (R05662, EC 2.4.1.227). Catalysed by UDP-N-acetylglucosamine--N-acetylmuramyl-(pentapeptide) pyrophosphoryl-undecaprenol N-acetylglucosamine transferase: murG.
XTP <=> Xanthosine 5'-phosphate. XTP + H2O <=> Xanthosine 5'-phosphate + Diphosphate (R02720, EC 3.6.1.66). Catalysed by XTP/dITP diphosphohydrolase: DEO27_029025.
5-Hydroxyindoleacetaldehyde <=> Serotonin. Serotonin + H2O + Oxygen <=> 5-Hydroxyindoleacetaldehyde + Ammonia + Hydrogen peroxide (R02908, EC 1.4.3.4). Catalysed by monoamine oxidase: DEO27_006450, DEO27_007225.
Pantetheine <=> Pantetheine 4'-phosphate. ATP + Pantetheine <=> ADP + Pantetheine 4'-phosphate (R02971, EC 2.7.1.33). Catalysed by type III pantothenate kinase: DEO27_020405.
UDP-N-acetylmuramoyl-L-alanine <=> UDP-N-acetylmuramate. ATP + UDP-N-acetylmuramate + L-Alanine <=> ADP + Orthophosphate + UDP-N-acetylmuramoyl-L-alanine (R03193, EC 6.3.2.8). Catalysed by UDP-N-acetylmuramate--alanine ligase: DEO27_019265.
O-Acetyl-L-homoserine <=> L-Cystathionine. O-Acetyl-L-homoserine + L-Cysteine <=> L-Cystathionine + Acetate (R03217, EC 2.5.1.48). Catalysed by cystathionine gamma-synthase: DEO27_010050.
4-Trimethylammoniobutanal <=> 4-Trimethylammoniobutanoate. 4-Trimethylammoniobutanal + NAD+ + H2O <=> 4-Trimethylammoniobutanoate + NADH + H+ (R03283, EC 1.2.1.3). Catalysed by aldehyde dehydrogenase (NAD+): DEO27_017195.
3'-AMP <=> Adenosine. 3'-AMP + H2O <=> Adenosine + Orthophosphate (R01562, EC 3.1.3.6). Catalysed by 5'/3'-nucleotidase: surE.
3'-UMP <=> Uridine. 3'-UMP + H2O <=> Uridine + Orthophosphate (R01877, EC 3.1.3.6). Catalysed by 5'/3'-nucleotidase: surE.
Cyanate <=> Carbamate. Cyanate + H+ + HCO3- <=> CO2 + Carbamate (R03546, EC 4.2.1.104). Catalysed by cyanate lyase: cynS (DEO27_004580).
Carbamate <=> Carbamoyl phosphate. ATP + Carbamate <=> ADP + Carbamoyl phosphate (R01395, EC 6.3.5.5). Catalysed by carbamoyl-phosphate synthase large subunit: DEO27_002625, carB; carbamoyl-phosphate synthase small subunit: carA.
D-Allose 6-phosphate <=> D-Allulose 6-phosphate (R09030, EC 5.3.1.6). Catalysed by ribose 5-phosphate isomerase B: rpiB.
L-Selenocysteine <=> L-Alanine + Hydrogen selenide. L-Selenocysteine + Reduced acceptor <=> Hydrogen selenide + L-Alanine + Acceptor (R03599, EC 4.4.1.16). Catalysed by cysteine desulfurase / selenocysteine lyase: DEO27_000560, DEO27_011725.
Glutaminyl-tRNA <=> L-Glutamine. ATP + L-Glutamine + tRNA(Gln) <=> AMP + Diphosphate + Glutaminyl-tRNA (R03652, EC 6.1.1.18). Catalysed by glutaminyl-tRNA synthetase: DEO27_027165.
2-Dehydro-3-deoxy-L-fuconate <=> L-Fuconate. L-Fuconate <=> 2-Dehydro-3-deoxy-L-fuconate + H2O (R03688, EC 4.2.1.68). Catalysed by L-fuconate dehydratase: DEO27_014750.
Aminoacetone <=> Methylglyoxal. Aminoacetone + H2O + Oxygen <=> Methylglyoxal + Ammonia + Hydrogen peroxide (R02529, EC 1.4.3.4). Catalysed by monoamine oxidase: DEO27_006450, DEO27_007225.
Phylloquinone <=> Phylloquinol. Phylloquinone + NADH + H+ <=> Phylloquinol + NAD+ (R03816, EC 1.6.5.2). Catalysed by NAD(P)H dehydrogenase (quinone): DEO27_021725; NAD(P)H dehydrogenase (quinone): DEO27_024475.
Glutaminyl-tRNA <=> L-Glutamyl-tRNA(Gln). Glutaminyl-tRNA + L-Glutamate + Orthophosphate + ADP <=> L-Glutamyl-tRNA(Gln) + L-Glutamine + ATP + H2O (R03905, EC 6.3.5.7). Catalysed by aspartyl-tRNA(Asn)/glutamyl-tRNA(Gln) amidotransferase subunit A: gatA (DEO27_020245); aspartyl-tRNA(Asn)/glutamyl-tRNA(Gln) amidotransferase subunit B: gatB (DEO27_004965); aspartyl-tRNA(Asn)/glutamyl-tRNA(Gln) amidotransferase subunit C: gatC (DEO27_005450).
3'-CMP <=> Cytidine. 3'-CMP + H2O <=> Cytidine + Orthophosphate (R02370, EC 3.1.3.6). Catalysed by 5'/3'-nucleotidase: surE.
Globoside <=> alpha-D-Galactosyl-(1->4)-beta-D-galactosyl-(1->4)-beta-D-glucosyl-(1<->1)-ceramide. alpha-D-Galactosyl-(1->4)-beta-D-galactosyl-(1->4)-beta-D-glucosyl-(1<->1)-ceramide + N-Acetyl-D-galactosamine <=> Globoside + H2O (R04184, EC 3.2.1.52). Catalysed by hexosaminidase: DEO27_006710, DEO27_007195, DEO27_009360, DEO27_011300, DEO27_011350, DEO27_011505, DEO27_016150, DEO27_016220, DEO27_026090, DEO27_029275.
alpha-D-Galactosyl-(1->4)-beta-D-galactosyl-(1->4)-beta-D-glucosyl-(1<->1)-ceramide <=> Lactosylceramide. alpha-D-Galactosyl-(1->4)-beta-D-galactosyl-(1->4)-beta-D-glucosyl-(1<->1)-ceramide + H2O <=> D-Galactose + Lactosylceramide (R03618, EC 3.2.1.22). Catalysed by alpha-galactosidase: DEO27_000645, DEO27_002540, DEO27_008135, DEO27_014800, DEO27_016500, DEO27_017290, DEO27_027575, DEO27_030485.
O-1-Alk-1-enyl-2-acyl-sn-glycero-3-phosphoethanolamine <=> 1-Alkenyl-2-acylglycerol. O-1-Alk-1-enyl-2-acyl-sn-glycero-3-phosphoethanolamine + H2O <=> 1-Alkenyl-2-acylglycerol + Ethanolamine phosphate (R07381, EC 3.1.4.3). Catalysed by phospholipase C: DEO27_029680.
N-Acetyl-D-galactosaminyl-(N-acetylneuraminyl)-D-galactosyl-D-glucosylceramide <=> GM3. N-Acetyl-D-galactosaminyl-(N-acetylneuraminyl)-D-galactosyl-D-glucosylceramide + H2O <=> GM3 + N-Acetyl-D-galactosamine (R04586, EC 3.2.1.52). Catalysed by hexosaminidase: DEO27_006710, DEO27_007195, DEO27_009360, DEO27_011300, DEO27_011350, DEO27_011505, DEO27_016150, DEO27_016220, DEO27_026090, DEO27_029275.
GM3 <=> Lactosylceramide. Lactosylceramide + N-Acetylneuraminate <=> GM3 + H2O (R03491, EC 3.2.1.18). Catalysed by sialidase-1: DEO27_011510, DEO27_014765.
5-Hydroxyindoleacetaldehyde <=> 5-Hydroxyindoleacetate. 5-Hydroxyindoleacetaldehyde + NAD+ + H2O <=> 5-Hydroxyindoleacetate + H+ + NADH (R04903, EC 1.2.1.3). Catalysed by aldehyde dehydrogenase (NAD+): DEO27_017195.
5-Hydroxykynurenamine <=> 4,6-Dihydroxyquinoline. 5-Hydroxykynurenamine + H2O + Oxygen <=> 4,6-Dihydroxyquinoline + Ammonia + Hydrogen peroxide + H2O (R04908, EC 1.4.3.4). Catalysed by monoamine oxidase: DEO27_006450, DEO27_007225.
Se-Methyl-L-selenocysteine <=> Methaneselenol. Se-Methyl-L-selenocysteine + H2O <=> Pyruvate + Ammonia + Methaneselenol (R09366, EC 4.4.1.1). Catalysed by cystathionine gamma-lyase: DEO27_002035.
L-Selenocysteine <=> L-Selenocystathionine. O-Phosphorylhomoserine + L-Selenocysteine <=> L-Selenocystathionine + Orthophosphate (R04944, EC 2.5.1.48). Catalysed by cystathionine gamma-synthase: DEO27_010050.
Selenohomocysteine <=> L-Selenomethionine. Selenohomocysteine + 5-Methyltetrahydropteroyltri-L-glutamate <=> L-Selenomethionine + Tetrahydropteroyltri-L-glutamate (R09365, EC 2.1.1.13, 2.1.1.14). Catalysed by 5-methyltetrahydrofolate--homocysteine methyltransferase: metH; 5-methyltetrahydropteroyltriglutamate--homocysteine methyltransferase: metE.
L-Selenomethionine <=> Methaneselenol. L-Selenomethionine + H2O <=> Methaneselenol + Ammonia + 2-Oxobutanoate (R04770, EC 4.4.1.1). Catalysed by cystathionine gamma-lyase: DEO27_002035.
L-Selenomethionine <=> Selenomethionyl-tRNA(Met). ATP + L-Selenomethionine + tRNA(Met) <=> AMP + Diphosphate + Selenomethionyl-tRNA(Met) (R04773, EC 6.1.1.10). Catalysed by methionyl-tRNA synthetase: metG (DEO27_026515).
L-Selenocysteine <=> L-Selenocystathionine. O-Succinyl-L-homoserine + L-Selenocysteine <=> L-Selenocystathionine + Succinate (R04946, EC 2.5.1.48). Catalysed by cystathionine gamma-synthase: DEO27_010050.
D-Urobilinogen <=> Bilirubin beta-diglucuronide. Bilirubin beta-diglucuronide + 2 H2O + 3 Reduced acceptor <=> D-Urobilinogen + 2 D-Glucuronate + 3 Acceptor (R04979, EC 3.2.1.31). Catalysed by beta-glucuronidase: DEO27_015335.
GA2 <=> Lactosylceramide. GA2 + H2O <=> Lactosylceramide + N-Acetyl-D-galactosamine (R03492, EC 3.2.1.52). Catalysed by hexosaminidase: DEO27_006710, DEO27_007195, DEO27_009360, DEO27_011300, DEO27_011350, DEO27_011505, DEO27_016150, DEO27_016220, DEO27_026090, DEO27_029275.
Guanosine 3'-phosphate <=> Guanosine. Guanosine 3'-phosphate + H2O <=> Guanosine + Orthophosphate (R02148, EC 3.1.3.6). Catalysed by 5'/3'-nucleotidase: surE.
trans-3-Chloroacrylic acid <=> trans-3-Chloroallyl aldehyde. trans-3-Chloroallyl aldehyde + H2O <=> trans-3-Chloroacrylic acid + 2 H+ (R05237, EC 1.2.1.3). Catalysed by aldehyde dehydrogenase (NAD+): DEO27_017195.
trans-3-Chloroallyl aldehyde <=> trans-3-Chloro-2-propene-1-ol. trans-3-Chloro-2-propene-1-ol + NAD+ <=> trans-3-Chloroallyl aldehyde + NADH + H+ (R05233, EC 1.1.1.1). Catalysed by S-(hydroxymethyl)glutathione dehydrogenase / alcohol dehydrogenase: DEO27_021405; alcohol dehydrogenase, propanol-preferring: adhP.
cis-3-Chloroacrylic acid <=> cis-3-Chloroallyl aldehyde. cis-3-Chloroallyl aldehyde + H2O <=> cis-3-Chloroacrylic acid + 2 H+ (R05238, EC 1.2.1.3). Catalysed by aldehyde dehydrogenase (NAD+): DEO27_017195.
cis-3-Chloroallyl aldehyde <=> cis-3-Chloro-2-propene-1-ol. cis-3-Chloro-2-propene-1-ol + NAD+ <=> cis-3-Chloroallyl aldehyde + NADH + H+ (R05234, EC 1.1.1.1). Catalysed by S-(hydroxymethyl)glutathione dehydrogenase / alcohol dehydrogenase: DEO27_021405; alcohol dehydrogenase, propanol-preferring: adhP.
Chloroacetic acid <=> Chloroacetaldehyde. Chloroacetaldehyde + NAD+ + H2O <=> Chloroacetic acid + NADH + H+ (R05286, EC 1.2.1.3). Catalysed by aldehyde dehydrogenase (NAD+): DEO27_017195.
Chloroacetic acid <=> Glycolate. Chloroacetic acid + H2O <=> Glycolate + Hydrochloric acid (R05287, EC 3.8.1.2). Catalysed by 2-haloacid dehalogenase: DEO27_025130.
cis-2-Chloro-4-carboxymethylenebut-2-en-1,4-olide <=> 2-Chloromaleylacetate. cis-2-Chloro-4-carboxymethylenebut-2-en-1,4-olide + H2O <=> 2-Chloromaleylacetate (R05511, EC 3.1.1.45). Catalysed by carboxymethylenebutenolidase: DEO27_000480, DEO27_025740.
4-Chlorocatechol <=> 5-Chloro-2-hydroxymuconic semialdehyde. 4-Chlorocatechol + Oxygen <=> 5-Chloro-2-hydroxymuconic semialdehyde (R05406, EC 1.13.11.2). Catalysed by catechol 2,3-dioxygenase: DEO27_018480.
L-Allothreonine <=> Glycine. L-Allothreonine <=> Glycine + Acetaldehyde (R06171, EC 4.1.2.48). Catalysed by threonine aldolase: DEO27_006975.
4-Fluoromuconolactone <=> 2-Maleylacetate. 4-Fluoromuconolactone + H2O <=> 2-Maleylacetate + Hydrofluoric acid (R08121, EC 3.1.1.45). Catalysed by carboxymethylenebutenolidase: DEO27_000480, DEO27_025740.
9-cis-Retinol <=> 9-cis-Retinal. 9-cis-Retinol + NADP+ <=> 9-cis-Retinal + NADPH + H+ (R08383, EC 1.1.1.-). Catalysed by retinol dehydrogenase 12: DEO27_007240.
1-Keto-D-chiro-inositol <=> 2,4,6/3,5-Pentahydroxycyclohexanone (R09952, EC 5.3.99.11). Catalysed by 2-keto-myo-inositol isomerase: DEO27_014705.
Linamarin <=> Acetone cyanohydrin. Linamarin + H2O <=> Acetone cyanohydrin + beta-D-Glucose (R10040, EC 3.2.1.21). Catalysed by beta-glucosidase: DEO27_005170, DEO27_007165, DEO27_007400, DEO27_015990, DEO27_016145, bglX, DEO27_028825, DEO27_028830; beta-glucosidase: DEO27_009605.
(2-Amino-1-hydroxyethyl)phosphonate <=> Glycine. (2-Amino-1-hydroxyethyl)phosphonate + Oxygen <=> Glycine + Orthophosphate (R10722, EC 1.13.11.78). Catalysed by 2-amino-1-hydroxyethylphosphonate dioxygenase (glycine-forming): DEO27_029700.
L-Allothreonine <=> L-2-Amino-3-oxobutanoic acid. L-Allothreonine + NADP+ <=> L-2-Amino-3-oxobutanoic acid + NADPH + H+ (R10851, EC 1.1.1.381). Catalysed by 3-hydroxy acid dehydrogenase / malonic semialdehyde reductase: DEO27_018455.
(S)-2-Aminobutanoate <=> 2-Oxobutanoate. (S)-2-Aminobutanoate + 2-Oxoglutarate <=> 2-Oxobutanoate + L-Glutamate (R10991, EC 2.6.1.42). Catalysed by branched-chain amino acid aminotransferase: DEO27_018235, DEO27_021745.
Isomaltose <=> D-Glucose. Isomaltose + H2O <=> alpha-D-Glucose + D-Glucose (R01718, EC 3.2.1.10). Catalysed by oligo-1,6-glucosidase: DEO27_023935.
H. pylori KDO2-lipid IVA <=> Stearoyl-KDO2-lipid IVA. Octadecanoyl-[acyl-carrier protein] + H. pylori KDO2-lipid IVA <=> Stearoyl-KDO2-lipid IVA + Acyl-carrier protein (R12193, EC 2.3.1.-). Catalysed by Kdo2-lipid IVA lauroyltransferase/acyltransferase: DEO27_010135.
Acyl-[acyl-carrier protein] <=> Acyl phosphate. Acyl-[acyl-carrier protein] + Orthophosphate <=> Acyl phosphate + Acyl-carrier protein (R12240, EC 2.3.1.274). Catalysed by phosphate acyltransferase: plsX (DEO27_026650).
Daidzin <=> Daidzein. Daidzin + H2O <=> Daidzein + beta-D-Glucose (R13051, EC 3.2.1.21). Catalysed by beta-glucosidase: DEO27_005170, DEO27_007165, DEO27_007400, DEO27_015990, DEO27_016145, bglX, DEO27_028825, DEO27_028830; beta-glucosidase: DEO27_009605.
beta-L-Fucopyranose <=> L-Fucono-1,5-lactone. beta-L-Fucopyranose + NADP+ <=> L-Fucono-1,5-lactone + NADPH + H+ (R13105, EC 1.1.1.435). Catalysed by L-fucose dehydrogenase: DEO27_020540.
Acyl-[acyl-carrier protein] + Malonyl-[acyl-carrier protein] <=> 3-Oxoacyl-[acyl-carrier protein] + CO2 + Acyl-carrier protein (R02768, EC 2.3.1.179, 2.3.1.41). Catalysed by 3-oxoacyl-[acyl-carrier-protein] synthase I: DEO27_024685, DEO27_024715, DEO27_024735; 3-oxoacyl-[acyl-carrier-protein] synthase II: fabF.

Other genes on the map
DEO27_002895: cytochrome oxidase subunit I [K00404; EC 7.1.1.9]
DEO27_012080: c-type cytochrome [K00406]
DEO27_027500: acyl-CoA desaturase [K00507; EC 1.14.19.1]
atpB (DEO27_022025): F-type H+-transporting ATPase subunit a [K02108]
atpF (DEO27_022015): F-type H+-transporting ATPase subunit b [K02109]
atpE (DEO27_022020): F-type H+-transporting ATPase subunit c [K02110]
DEO27_022005: F0F1 ATP synthase subunit alpha [K02111; EC 7.1.2.2, 7.2.2.1]
DEO27_019430: F0F1 ATP synthase subunit beta [K02112; EC 7.1.2.2, 7.2.2.1]
atpH (DEO27_022010): F-type H+-transporting ATPase subunit delta [K02113]
atpC (DEO27_019435): F-type H+-transporting ATPase subunit epsilon [K02114]
atpG (DEO27_022000): F-type H+-transporting ATPase subunit gamma [K02115]
DEO27_029545: cytochrome c oxidase subunit I [K02274; EC 7.1.1.9]
DEO27_029540: cytochrome c oxidase subunit II [K02275; EC 7.1.1.9]
DEO27_029565: cytochrome oxidase subunit III [K02276; EC 7.1.1.9]
DEO27_029570: cytochrome C oxidase subunit IV family protein [K02277; EC 7.1.1.9]
DEO27_008770: glucosamine-6-phosphate deaminase [K02564; EC 3.5.99.6]
DEO27_009130: glucosamine-6-phosphate deaminase [K02564; EC 3.5.99.6]
nagB (DEO27_020500): glucosamine-6-phosphate deaminase [K02564; EC 3.5.99.6]
nagB (DEO27_022765): glucosamine-6-phosphate deaminase [K02564; EC 3.5.99.6]
DEO27_028700: glucosamine-6-phosphate deaminase [K02564; EC 3.5.99.6]
DEO27_005955: O-antigen ligase family protein [K02847; EC 2.4.99.26]
DEO27_000090: glycosyltransferase family 9 protein [K02849; EC 2.4.99.25]
DEO27_019295: transpeptidase family protein [K03587; EC 3.4.16.4]
mtgA (DEO27_001755): monofunctional biosynthetic peptidoglycan transglycosylase [K03814; EC 2.4.99.28]
DEO27_005220: NAD(P)/FAD-dependent oxidoreductase [K03885; EC 1.6.5.9]
DEO27_007515: NAD(P)/FAD-dependent oxidoreductase [K03885; EC 1.6.5.9]
DEO27_015205: NAD(P)/FAD-dependent oxidoreductase [K03885; EC 1.6.5.9]
DEO27_006565: penicillin-binding protein [K05366; EC 2.4.99.28, 3.4.16.4]
DEO27_022045: penicillin-binding protein [K05366; EC 2.4.99.28, 3.4.16.4]
pbpC (DEO27_007685): penicillin-binding protein 1C [K05367; EC 2.4.99.28]
mrdA (DEO27_030355): penicillin-binding protein 2 [K05515; EC 3.4.16.4]
dacB (DEO27_016115): D-alanyl-D-alanine carboxypeptidase/D-alanyl-D-alanine-endopeptidase [K07259; EC 3.4.16.4, 3.4.21.-]
DEO27_025630: peptidase S13 [K07259; EC 3.4.16.4, 3.4.21.-]
crtI (DEO27_031165): phytoene desaturase [K10210; EC 1.14.99.44]
ccoN (DEO27_012090): cytochrome-c oxidase, cbb3-type subunit I [K15862; EC 7.1.1.9]
DEO27_000655: DoxX family protein [K16937; EC 1.8.5.2]
DEO27_029085: serine hydrolase [K21469; EC 3.4.16.4]

Modules complete in this genome
Valine/isoleucine biosynthesis, pyruvate => valine / 2-oxobutanoate => isoleucine (M00019)
Cysteine biosynthesis, serine => cysteine (M00021)
Tryptophan biosynthesis, chorismate => tryptophan (M00023)
Tetrahydrofolate biosynthesis, GTP => THF (M00126)
C10-C20 isoprenoid biosynthesis, bacteria (M00364)
Histidine biosynthesis, PRPP => histidine (M00026)
Ornithine biosynthesis, glutamate => ornithine (M00028)
Methionine degradation (M00035)
De novo purine biosynthesis, PRPP + glutamine => IMP (M00048)
Adenine ribonucleotide biosynthesis, IMP => ADP,ATP (M00049)
Guanine ribonucleotide biosynthesis, IMP => GDP,GTP (M00050)
Pyrimidine ribonucleotide biosynthesis, UMP => UDP/UTP,CDP/CTP (M00052)
Deoxyribonucleotide biosynthesis, ADP/GDP/CDP/UDP => dATP/dGTP/dCTP/dUTP (M00053)
beta-Oxidation, acyl-CoA synthesis (M00086)
CMP-KDO biosynthesis, ribulose-5P => CMP-KDO (M00063)
Cysteine biosynthesis, homocysteine + serine => cysteine (M00338)
Formaldehyde assimilation, ribulose monophosphate pathway (M00345)
Histidine degradation, histidine => N-formiminoglutamate => glutamate (M00045)
NADH:quinone oxidoreductase, prokaryotes (M00144)
Citrate cycle, first carbon oxidation, oxaloacetate => 2-oxoglutarate (M00010)
Citrate cycle, second carbon oxidation, 2-oxoglutarate => oxaloacetate (M00011)
Glycolysis, core module involving three-carbon compounds (M00002)
Pentose phosphate pathway (Pentose phosphate cycle) (M00004)
PRPP biosynthesis, ribose-5P => PRPP (M00005)
Pentose phosphate pathway, oxidative phase, glucose-6P => ribulose-5P (M00006)
Glycolysis (Embden-Meyerhof pathway), glucose => pyruvate (M00001)
NAD biosynthesis, aspartate => quinolinate => NAD (M00115)
Pentose phosphate pathway, non-oxidative phase, fructose-6P => ribose-5P (M00007)
Proline biosynthesis, glutamate => proline (M00015)
Threonine biosynthesis, aspartate => homoserine => threonine (M00018)
Coenzyme A biosynthesis, pantothenate => CoA (M00120)
Heme biosynthesis, plants and bacteria, glutamate => heme (M00121)
Biotin biosynthesis, pimeloyl-ACP/CoA => biotin (M00123)
C5 isoprenoid biosynthesis, non-mevalonate pathway (M00096)
Lycopene biosynthesis, geranylgeranyl-PP => lycopene (M00097)
Assimilatory sulfate reduction, sulfate => H2S (M00176)
Cytochrome c oxidase, prokaryotes (M00155)
Glycine cleavage system (M00621)
Galactose degradation, Leloir pathway, galactose => alpha-D-glucose-1P (M00632)
UDP-Gal biosynthesis, Gal => UDP-Gal (M00554)
Isoleucine biosynthesis, threonine => 2-oxobutanoate => isoleucine (M00570)
Galacturonate degradation, bacteria, galacturonate => pyruvate + glyceraldehyde-3P (M00631)
F-type ATPase, prokaryotes and chloroplasts (M00157)
Pentose phosphate pathway, archaea, fructose-6P => ribose-5P (M00580)
Leucine biosynthesis, 2-oxoisovalerate => 2-oxoisocaproate (M00432)
Fatty acid biosynthesis, initiation (M00082)
Fatty acid biosynthesis, elongation (M00083)
Pyruvate oxidation, pyruvate => acetyl-CoA (M00307)
dTDP-L-Rha biosynthesis, Glc-1P => dTDP-L-Rha (M00793)
Glycogen biosynthesis, glucose-1P => glycogen/starch (M00854)
Lipoic acid biosynthesis, plants and bacteria, octanoyl-ACP => dihydrolipoyl-E2/H (M00881)
Proline degradation, proline => glutamate (M00970)
Menaquinone biosynthesis, futalosine pathway (M00930)
GDP-L-Fuc biosynthesis, GDP-Man => GDP-L-Fuc (M01016)
UDP-GlcA/GalA biosynthesis, UDP-Glc => UDP-GlcA => UDP-GalA (M00999)
Astaxanthin biosynthesis, beta-carotene => astaxanthin (M01044)
Methylcitrate cycle (M00982)
GDP-Man biosynthesis, Fru-6P => GDP-Man (M01000)

Related pathways
Glycolysis / Gluconeogenesis; Citrate cycle (TCA cycle); Pentose phosphate pathway; Pentose and glucuronate interconversions; Fructose and mannose metabolism; Galactose metabolism; Ascorbate and aldarate metabolism; Fatty acid biosynthesis; Fatty acid degradation; Mycolic acid biosynthesis; Steroid biosynthesis; Ubiquinone and other terpenoid-quinone biosynthesis; Oxidative phosphorylation; Arginine biosynthesis; Purine metabolism; Pyrimidine metabolism; Alanine, aspartate and glutamate metabolism; Glycine, serine and threonine metabolism; Monobactam biosynthesis; Cysteine and methionine metabolism; Valine, leucine and isoleucine degradation; Valine, leucine and isoleucine biosynthesis; Lysine biosynthesis; Lysine degradation; Penicillin and cephalosporin biosynthesis; Arginine and proline metabolism; Carbapenem biosynthesis; Histidine metabolism; Tyrosine metabolism; Phenylalanine metabolism; Chlorocyclohexane and chlorobenzene degradation; Benzoate degradation; Fluorobenzoate degradation; Tryptophan metabolism; Phenylalanine, tyrosine and tryptophan biosynthesis; Novobiocin biosynthesis; beta-Alanine metabolism; Taurine and hypotaurine metabolism; Phosphonate and phosphinate metabolism; Selenocompound metabolism; Cyanoamino acid metabolism; D-Amino acid metabolism; Glutathione metabolism; Starch and sucrose metabolism; Other glycan degradation; Amino sugar and nucleotide sugar metabolism; Streptomycin biosynthesis; Polyketide sugar unit biosynthesis; Acarbose and validamycin biosynthesis; Lipopolysaccharide biosynthesis; O-Antigen nucleotide sugar biosynthesis; O-Antigen repeat unit biosynthesis; Exopolysaccharide biosynthesis; Peptidoglycan biosynthesis; Teichoic acid biosynthesis; Glycerolipid metabolism; Inositol phosphate metabolism; Glycerophospholipid metabolism; alpha-Linolenic acid metabolism; Sphingolipid metabolism; Pyruvate metabolism; Xylene degradation; Toluene degradation; Chloroalkane and chloroalkene degradation; Naphthalene degradation; Aminobenzoate degradation; Glyoxylate and dicarboxylate metabolism; Propanoate metabolism; Styrene degradation; Butanoate metabolism; C5-Branched dibasic acid metabolism; One carbon pool by folate; Methane metabolism; Carbon fixation by Calvin cycle; Other carbon fixation pathways; Thiamine metabolism; Riboflavin metabolism; Vitamin B6 metabolism; Nicotinate and nicotinamide metabolism; Pantothenate and CoA biosynthesis; Biotin metabolism; Lipoic acid metabolism; Folate biosynthesis; Porphyrin metabolism; Terpenoid backbone biosynthesis; Carotenoid biosynthesis; Pinene, camphor and geraniol degradation; Nitrogen metabolism; Sulfur metabolism; Degradation of flavonoids; Biosynthesis of various plant secondary metabolites; Biosynthesis of unsaturated fatty acids
